Synthesis and degradation of ketone bodies in Aeromicrobium massiliense JC14
Subsystem of 1033730.6 (emmamglass/ProbioticsAndWomensHealth), a genome-scale metabolic model of Aeromicrobium massiliense JC14. It holds 3 reactions and 4 genes.
The model file names no subsystems; reactions are grouped by the subsystem or pathway that their identifiers have in BiGG, VMH, KEGG or MetaCyc, so a group may be only a fragment of its pathway.
The model names genes by KEGG entries, such as aeb:C6I20_15195. These are probably homologs, not this organism's own genes.

reaction | equation | compartment | EC | gene rule | PMID
rxn27937_c: Hydroxymethylglutaryl Coenzyme A Lyase | HMG-CoA → Acetyl-CoA + Acetoacetate | cytosol | 4.1.3.4 | aeb:C6I20_15195 | -
rxn00290_c: Succinyl-Coa:Acetoacetate Coa-Transferase | Acetoacetate + Succinyl-CoA ⇌ Succinate + Acetoacetyl-CoA | cytosol | 2.8.3.5 | rav:AAT18_23850 or rrt:4535765_04746 | -
rxn00995_c: Acetoacetate Carboxy-Lyase (Acetone-Forming) | H+ + Acetoacetate → Acetone + CO2 | cytosol | 4.1.1.4 | plp:Ple7327_1006 | -